Cardiolipin Biosynthesis CL(a-13:0/i-19:0/i-18:0/a-15:0) (SMP0047730, PW048636)

Organism: Homo sapiens
Category: Disease

Summary
Cardiolipin (CL) is an important component of the inner mitochondrial membrane where it constitutes about 20% of the total lipid composition. It is essential for the optimal function of numerous enzymes that are involved in mitochondrial energy metabolism. (Wikipedia) Cardiolipin biosynthesis occurs mainly in the mitochondria, but there also exists an alternative synthesis route for CDP-diacylglycerol that takes place in the endoplasmic reticulum. This second route may supplement this pathway. All membrane-localized enzymes are coloured dark green in the image. First, dihydroxyacetone phosphate (or glycerone phosphate) from glycolysis is used by the cytosolic enzyme glycerol-3-phosphate dehydrogenase [NAD(+)] to synthesize sn-glycerol 3-phosphate. Second, the mitochondrial outer membrane enzyme glycerol-3-phosphate acyltransferase esterifies an acyl-group to the sn-1 position of sn-glycerol 3-phosphate to form 1-acyl-sn-glycerol 3-phosphate (lysophosphatidic acid or LPA). Third, the enzyme 1-acyl-sn-glycerol-3-phosphate acyltransferase converts LPA into phosphatidic acid (PA or 1,2-diacyl-sn-glycerol 3-phosphate) by esterifying an acyl-group to the sn-2 position of the glycerol backbone. PA is then transferred to the inner mitochondrial membrane to continue cardiolipin synthesis. Fourth, magnesium-dependent phosphatidate cytidylyltransferase catalyzes the conversion of PA into CDP-diacylglycerol. Fifth, CDP-diacylglycerol--glycerol-3-phosphate 3-phosphatidyltransferase synthesizes phosphatidylglycerophosphate (PGP). Sixth, phosphatidylglycerophosphatase and protein-tyrosine phosphatase dephosphorylates PGP to form phosphatidylglycerol (PG). Last, cardiolipin synthase catalyzes the synthesis of cardiolipin by transferring a phosphatidyl group from a second CDP-diacylglycerol to PG. It requires a divalent metal cation cofactor. Newly synthesized cardiolipins undergo remodeling, a process carried out by the enzyme tafazzin. A mutated tafazzin gene disrupts this post-synthetic remodeling and causes Barth syndrome (BTHS), an X-linked human disease (PMID: 16973164). BTHS patients seem to lack acyl specificity and consequently, many potential cardiolipin species can exist (PMID: 16226238).

Proteins
Phosphatidate cytidylyltransferase 2 (CDS2, O95674); Cardiolipin synthase (CRLS1, Q9UJA2); CDP-diacylglycerol--glycerol-3-phosphate 3-phosphatidyltransferase, mitochondrial (PGS1, Q32NB8); Glycerol-3-phosphate acyltransferase 1, mitochondrial (GPAM, Q9HCL2); Glycerol-3-phosphate dehydrogenase [NAD(+)], cytoplasmic (GPD1, P21695); Phosphatidylglycerophosphatase and protein-tyrosine phosphatase 1 (PTPMT1, Q8WUK0); 1-acyl-sn-glycerol-3-phosphate acyltransferase epsilon (AGPAT5, Q9NUQ2)

Metabolites
Anteisotridecanoyl-CoA; CDP-DG(a-13:0/i-19:0); CDP-DG(i-18:0/a-15:0); CL(a-13:0/i-19:0/i-18:0/a-15:0); Coenzyme A; Cytidine monophosphate; Cytidine triphosphate; Dihydroxyacetone phosphate; Glycerol 3-phosphate; Hydrogen Ion; Isononadecanoyl-CoA; LPA(a-13:0/0:0); NAD; NADH; PA(a-13:0/i-19:0); PG(a-13:0/i-19:0); PGP(a-13:0/i-19:0); Phosphate; Pyrophosphate; Water

Reactions
1. NADH + Dihydroxyacetone phosphate + Hydrogen Ion => NAD + Glycerol 3-phosphate; catalysed by Glycerol-3-phosphate dehydrogenase [NAD(+)], cytoplasmic (GPD1)
2. Anteisotridecanoyl-CoA + Glycerol 3-phosphate => Coenzyme A + LPA(a-13:0/0:0); catalysed by Glycerol-3-phosphate acyltransferase 1, mitochondrial (GPAM)
3. LPA(a-13:0/0:0) + Isononadecanoyl-CoA => Coenzyme A + PA(a-13:0/i-19:0); catalysed by 1-acyl-sn-glycerol-3-phosphate acyltransferase epsilon (AGPAT5)
4. Cytidine triphosphate + PA(a-13:0/i-19:0) => CDP-DG(a-13:0/i-19:0) + Pyrophosphate; catalysed by Phosphatidate cytidylyltransferase 2 (CDS2); EC 2.7.7.41
5. CDP-DG(a-13:0/i-19:0) + Glycerol 3-phosphate => Cytidine monophosphate + PGP(a-13:0/i-19:0); catalysed by CDP-diacylglycerol--glycerol-3-phosphate 3-phosphatidyltransferase, mitochondrial (PGS1); EC 2.7.8.5
6. Water + PGP(a-13:0/i-19:0) => PG(a-13:0/i-19:0) + Phosphate; catalysed by Phosphatidylglycerophosphatase and protein-tyrosine phosphatase 1 (PTPMT1)
7. PG(a-13:0/i-19:0) + CDP-DG(i-18:0/a-15:0) => Cytidine monophosphate + CL(a-13:0/i-19:0/i-18:0/a-15:0); catalysed by Cardiolipin synthase (CRLS1)

Linked pathways
Glycolysis via Dihydroxyacetone phosphate

References
PMID 16678169, PMID 21173190, PMID 22409430, PMID 18238778, PMID 16460752, PMID 24549054, PMID 7772607, PMID 14702039, PMID 17974005